# De Novo Triacylglycerol Biosynthesis TG(18:3(9Z,12Z,15Z)/18:3(6Z,9Z,12Z)/18:3(9Z,12Z,15Z)) (SMP0138745)

Organism: Mus musculus
Category: Metabolite Pathway / Metabolic

## Description
A triglyceride (TG, triacylglycerol, TAG, or triacylglyceride) is an ester derived from glycerol and three fatty acids. Triglycerides are the main constituents of body fat in humans and other animals, as well as vegetable fat. They are also present in the blood to enable the bidirectional transference of adipose fat and blood glucose from the liver, and are a major component of human skin oils. (Wikipedia) De novo biosynthesis of triglycerides is also known as the phosphatidic acid pathway, and it is mainly associated with the liver and adipose tissue. All membrane-localized enzymes are coloured dark green in the image. First, dihydroxyacetone phosphate (or glycerone phosphate) from glycolysis is used by the cytosolic enzyme glycerol-3-phosphate dehydrogenase [NAD(+)] to synthesize sn-glycerol 3-phosphate. Second, the mitochondrial outer membrane enzyme glycerol-3-phosphate acyltransferase esterifies an acyl-group to the sn-1 position of sn-glycerol 3-phosphate to form 1-acyl-sn-glycerol 3-phosphate (lysophosphatidic acid or LPA). The next three steps are localized to the endoplasmic reticulum membrane. The enzyme 1-acyl-sn-glycerol-3-phosphate acyltransferase converts LPA into phosphatidic acid (1,2-diacyl-sn-glycerol 3-phosphate) by esterifying an acyl-group to the sn-2 position of the glycerol backbone. Next, magnesium-dependent phosphatidate phosphatase catalyzes the conversion of phosphatidic acid into diacylglycerol. Last, the enzyme diacylglycerol O-acyltransferase synthesizes triacylglycerol from diacylglycerol and a fatty acyl-CoA.

## Proteins
Glycerol-3-phosphate dehydrogenase [NAD(+)], cytoplasmic (Gpd1, P13707); Glycerol-3-phosphate dehydrogenase [NAD(+)], cytoplasmic (Gpd1, Q5DTS5); Glycerol-3-phosphate acyltransferase; 1-acyl-sn-glycerol-3-phosphate acyltransferase

## Genes in the diagram
Gpam, Agpat1, Lpin1, Dgat1

## Metabolites
Coenzyme A; DG(18:3(9Z,12Z,15Z)/18:3(6Z,9Z,12Z)/0:0); Dihydroxyacetone phosphate; Glycerol 3-phosphate; Hydrogen Ion; LysoPA(18:3(9Z,12Z,15Z)/0:0); NAD; NADH; PA(18:3(9Z,12Z,15Z)/18:3(6Z,9Z,12Z)); Phosphate; TG(18:3(9Z,12Z,15Z)/18:3(6Z,9Z,12Z)/18:3(9Z,12Z,15Z)); Water; α-Linolenoyl-CoA; γ-Linolenoyl-CoA

## Reactions among these elements
1. Dihydroxyacetone phosphate + NADH => Glycerol 3-phosphate + NAD; enzyme: Glycerol-3-phosphate dehydrogenase [NAD(+)], cytoplasmic (Gpd1)
2. α-Linolenoyl-CoA + Glycerol 3-phosphate => Coenzyme A + LysoPA(18:3(9Z,12Z,15Z)/0:0); enzyme: Glycerol-3-phosphate acyltransferase (Gpam)
3. LysoPA(18:3(9Z,12Z,15Z)/0:0) + γ-Linolenoyl-CoA => Coenzyme A + PA(18:3(9Z,12Z,15Z)/18:3(6Z,9Z,12Z)); enzyme: 1-Acyl-sn-glycerol-3-phosphate acyltransferase
4. PA(18:3(9Z,12Z,15Z)/18:3(6Z,9Z,12Z)) + Water => DG(18:3(9Z,12Z,15Z)/18:3(6Z,9Z,12Z)/0:0) + Phosphate; enzyme: Phosphatidate phosphatase
5. DG(18:3(9Z,12Z,15Z)/18:3(6Z,9Z,12Z)/0:0) + α-Linolenoyl-CoA => TG(18:3(9Z,12Z,15Z)/18:3(6Z,9Z,12Z)/18:3(9Z,12Z,15Z)) + Coenzyme A; enzyme: Diacylglycerol O-acyltransferase

## References
PMID 3027100, PMID 3755721, PMID 3015943, PMID 1721057, PMID 16682971, PMID 16141072, PMID 9299423, PMID 14656967, PMID 15367102, PMID 11792863, PMID 11138012, PMID 9789033